Organism: Bos taurus
Category: Metabolic

Description:
A triglyceride (TG, triacylglycerol, TAG, or triacylglyceride) is an ester derived from glycerol and three fatty acids. Triglycerides are the main constituents of body fat in humans and other animals, as well as vegetable fat. They are also present in the blood to enable the bidirectional transference of adipose fat and blood glucose from the liver, and are a major component of human skin oils (Wikipedia). De novo biosynthesis of triglycerides is also known as the phosphatidic acid pathway, and it is mainly associated with the liver and adipose tissue. All membrane-localized enzymes are coloured dark green in the image. First, dihydroxyacetone phosphate (or glycerone phosphate) from glycolysis is used by the cytosolic enzyme glycerol-3-phosphate dehydrogenase [NAD(+)] to synthesize sn-glycerol 3-phosphate. Second, the mitochondrial outer membrane enzyme glycerol-3-phosphate acyltransferase esterifies an acyl-group to the sn-1 position of sn-glycerol 3-phosphate to form 1-acyl-sn-glycerol 3-phosphate (lysophosphatidic acid or LPA). The next three steps are localized to the endoplasmic reticulum membrane. The enzyme 1-acyl-sn-glycerol-3-phosphate acyltransferase converts LPA into phosphatidic acid (1,2-diacyl-sn-glycerol 3-phosphate) by esterifying an acyl-group to the sn-2 position of the glycerol backbone. Next, magnesium-dependent phosphatidate phosphatase catalyzes the conversion of phosphatidic acid into diacylglycerol. Last, the enzyme diacylglycerol O-acyltransferase synthesizes triacylglycerol from diacylglycerol and a fatty acyl-CoA.

Steps:
1. NADH + Dihydroxyacetone phosphate + Hydrogen Ion => NAD + Glycerol 3-phosphate; catalyst: Glycerol-3-phosphate dehydrogenase [NAD(+)], cytoplasmic (GPD1)
2. Glycerol 3-phosphate + Stearidonoyl-CoA => Coenzyme A + LPA(18:4(6Z,9Z,12Z,15Z)/0:0); catalyst: Dihydroxyacetone phosphate acyltransferase (GNPAT)
3. Transport: LPA(18:4(6Z,9Z,12Z,15Z)/0:0) [Mitochondrial Outer Membrane] => LPA(18:4(6Z,9Z,12Z,15Z)/0:0) [Endoplasmic Reticulum Membrane]
4. LPA(18:4(6Z,9Z,12Z,15Z)/0:0) + Meadoyl-CoA => Coenzyme A + PA(18:4(6Z,9Z,12Z,15Z)/20:3(5Z,8Z,11Z)); catalyst: 1-acyl-sn-glycerol-3-phosphate acyltransferase alpha (AGPAT1)
5. Water + PA(18:4(6Z,9Z,12Z,15Z)/20:3(5Z,8Z,11Z)) => DG(18:4(6Z,9Z,12Z,15Z)/20:3(5Z,8Z,11Z)/0:0) + Phosphate; catalyst: Lipin 1 (LPIN1)
6. Eicosapentaenoyl-CoA + DG(18:4(6Z,9Z,12Z,15Z)/20:3(5Z,8Z,11Z)/0:0) => TG(18:4(6Z,9Z,12Z,15Z)/20:3(5Z,8Z,11Z)/20:5(5Z,8Z,11Z,14Z,17Z)) + Coenzyme A; catalyst: Diacylglycerol O-acyltransferase 1 (DGAT1)

Linked pathways:
Glycolysis via Dihydroxyacetone phosphate

Proteins:
Glycerol-3-phosphate dehydrogenase [NAD(+)], cytoplasmic (GPD1, Q5EA88); Dihydroxyacetone phosphate acyltransferase (GNPAT, A4IF87); Lipin 1 (LPIN1, E1BPE8); Diacylglycerol O-acyltransferase 1 (DGAT1, Q8MK44); 1-acyl-sn-glycerol-3-phosphate acyltransferase alpha (AGPAT1, Q95JH2)

Metabolites:
Coenzyme A; DG(18:4(6Z,9Z,12Z,15Z)/20:3(5Z,8Z,11Z)/0:0); Dihydroxyacetone phosphate; Eicosapentaenoyl-CoA; Glycerol 3-phosphate; Hydrogen Ion; LPA(18:4(6Z,9Z,12Z,15Z)/0:0); Meadoyl-CoA; NAD; NADH; PA(18:4(6Z,9Z,12Z,15Z)/20:3(5Z,8Z,11Z)); Phosphate; Stearidonoyl-CoA; TG(18:4(6Z,9Z,12Z,15Z)/20:3(5Z,8Z,11Z)/20:5(5Z,8Z,11Z,14Z,17Z)); Water

Pathway: De Novo Triacylglycerol Biosynthesis TG(18:4(6Z,9Z,12Z,15Z)/20:3(5Z,8Z,11Z)/20:5(5Z,8Z,11Z,14Z,17Z)) (SMP0076081, PW077097)